Pathway: Homologous recombination - Nitratiruptor sp. YY08-10
KEGG pathway nih03440
Organism: Nitratiruptor sp. YY08-10 (Prokaryotes > Bacteria > Campylobacterota > Nitratiruptor)
Projected from a reference pathway through KEGG orthologs, so not all of it need apply to this organism.
Only part of this genome's gene assignments is listed here.
Class: Genetic Information Processing > Replication and repair

Homologous recombination (HR) is essential for the accurate repair of DNA double-strand breaks (DSBs), potentially lethal lesions. HR takes place in the late S-G2 phase of the cell cycle and involves the generation of a single-stranded region of DNA, followed by strand invasion, formation of a Holliday junction, DNA synthesis using the intact strand as a template, branch migration and resolution. It is investigated that RecA/Rad51 family proteins play a central role. The breast cancer susceptibility protein Brca2 and the RecQ helicase BLM (Bloom syndrome mutated) are tumor suppressors that maintain genome integrity, at least in part, through HR.

Genes:
* NitYY0810_C0944: Holliday junction DNA helicase RuvA [K03550]
* NitYY0810_C1553: DNA helicase II / ATP-dependent DNA helicase PcrA [K03657; EC 5.6.2.4]
